A KEGG organism pathway
Organism: Streptococcus suis D9 (serotype 7) (Prokaryotes > Bacteria > Bacilli > Streptococcus)
Genes are placed on KEGG's reference pathway by orthology. The organism may not use every step.

Reaction sequence 1
Step 1: Pyruvate => (S)-2-Acetolactate. (S)-2-Acetolactate + CO2 <=> 2 Pyruvate (R00226, EC 2.2.1.6). Catalysed by acetolactate synthase I/II/III large subunit: SSUD9_1914; acetolactate synthase I/III small subunit: ilvH (SSUD9_1913).
Step 2: (S)-2-Acetolactate <=> 3-Hydroxy-3-methyl-2-oxobutanoic acid (R05071, EC 1.1.1.86). Catalysed by ketol-acid reductoisomerase: SSUD9_1912.
Step 3: 3-Hydroxy-3-methyl-2-oxobutanoic acid => (R)-2,3-Dihydroxy-3-methylbutanoate. (R)-2,3-Dihydroxy-3-methylbutanoate + NADP+ <=> 3-Hydroxy-3-methyl-2-oxobutanoic acid + NADPH + H+ (R04440, EC 1.1.1.86). Catalysed by ketol-acid reductoisomerase: SSUD9_1912.
- Alternative to steps 2-3: (S)-2-Acetolactate => (R)-2,3-Dihydroxy-3-methylbutanoate. (R)-2,3-Dihydroxy-3-methylbutanoate + NADP+ <=> (S)-2-Acetolactate + NADPH + H+ (R04439, EC 1.1.1.86). Catalysed by ketol-acid reductoisomerase: SSUD9_1912.
Step 4: (R)-2,3-Dihydroxy-3-methylbutanoate => 3-Methyl-2-oxobutanoic acid. (R)-2,3-Dihydroxy-3-methylbutanoate <=> 3-Methyl-2-oxobutanoic acid + H2O (R04441, EC 4.2.1.9). Catalysed by dihydroxy-acid dehydratase: SSUD9_1919.
Step 5: 3-Methyl-2-oxobutanoic acid <=> L-Valine. L-Valine + 2-Oxoglutarate <=> 3-Methyl-2-oxobutanoic acid + L-Glutamate (R01214, EC 2.6.1.42). Catalysed by branched-chain amino acid aminotransferase: SSUD9_0921.
Step 6: New starting compound: 2-Oxobutanoate => (S)-2-Aceto-2-hydroxybutanoate. Pyruvate + 2-Oxobutanoate <=> (S)-2-Aceto-2-hydroxybutanoate + CO2 (R08648, EC 2.2.1.6). Catalysed by acetolactate synthase I/II/III large subunit: SSUD9_1914; acetolactate synthase I/III small subunit: ilvH.
Step 7: (S)-2-Aceto-2-hydroxybutanoate <=> (R)-3-Hydroxy-3-methyl-2-oxopentanoate (R05069, EC 1.1.1.86). Catalysed by ketol-acid reductoisomerase: SSUD9_1912.
Step 8: (R)-3-Hydroxy-3-methyl-2-oxopentanoate => (R)-2,3-Dihydroxy-3-methylpentanoate. (R)-2,3-Dihydroxy-3-methylpentanoate + NADP+ <=> (R)-3-Hydroxy-3-methyl-2-oxopentanoate + NADPH + H+ (R05068, EC 1.1.1.86). Catalysed by ketol-acid reductoisomerase: SSUD9_1912.
Step 9: (R)-2,3-Dihydroxy-3-methylpentanoate => (S)-3-Methyl-2-oxopentanoic acid. (R)-2,3-Dihydroxy-3-methylpentanoate <=> (S)-3-Methyl-2-oxopentanoic acid + H2O (R05070, EC 4.2.1.9). Catalysed by dihydroxy-acid dehydratase: SSUD9_1919.
Step 10: (S)-3-Methyl-2-oxopentanoic acid <=> L-Isoleucine. L-Isoleucine + 2-Oxoglutarate <=> (S)-3-Methyl-2-oxopentanoic acid + L-Glutamate (R02199, EC 2.6.1.42). Catalysed by branched-chain amino acid aminotransferase: SSUD9_0921.

Reaction sequence 2
Step 1: Oxaloacetate + Acetyl-CoA => Citrate. Citrate + CoA <=> Acetyl-CoA + H2O + Oxaloacetate (R00351, EC 2.3.3.1, 2.3.3.5). Catalysed by citrate synthase: citZ (SSUD9_1362).
Step 2: Citrate => Isocitrate. Citrate <=> cis-Aconitate + H2O (R01325, EC 4.2.1.3). Catalysed by aconitate hydratase: acnA (SSUD9_1363). Then: Isocitrate <=> cis-Aconitate + H2O (R01900, EC 4.2.1.3). Catalysed by aconitate hydratase: acnA. Alternatively: Citrate <=> Isocitrate (R01324, EC 4.2.1.3). Catalysed by aconitate hydratase: acnA.
Step 3: Isocitrate => 2-Oxoglutarate. Isocitrate + NADP+ <=> Oxalosuccinate + NADPH + H+ (R01899, EC 1.1.1.42). Catalysed by isocitrate dehydrogenase: icd (SSUD9_1361). Then: Oxalosuccinate <=> 2-Oxoglutarate + CO2 (R00268, EC 1.1.1.42). Catalysed by isocitrate dehydrogenase: icd. Alternatively: Isocitrate + NADP+ <=> 2-Oxoglutarate + CO2 + NADPH + H+ (R00267, EC 1.1.1.42). Catalysed by isocitrate dehydrogenase: icd.

Reaction sequence 3 (genes listed for only part of it)
Step 1: 3-Methyl-2-oxobutanoic acid + Acetyl-CoA => alpha-Isopropylmalate. alpha-Isopropylmalate + CoA <=> Acetyl-CoA + 3-Methyl-2-oxobutanoic acid + H2O (R01213, EC 2.3.3.13). Catalysed by 2-isopropylmalate synthase: leuA (SSUD9_1967).
Step 2: alpha-Isopropylmalate => (2R,3S)-3-Isopropylmalate. alpha-Isopropylmalate <=> 2-Isopropylmaleate + H2O (R03968, EC 4.2.1.33). Catalysed by 3-isopropylmalate/(R)-2-methylmalate dehydratase large subunit: leuC (SSUD9_1964); 3-isopropylmalate/(R)-2-methylmalate dehydratase small subunit: leuD (SSUD9_1963). Then: (2R,3S)-3-Isopropylmalate <=> 2-Isopropylmaleate + H2O (R04001, EC 4.2.1.33). Catalysed by 3-isopropylmalate/(R)-2-methylmalate dehydratase large subunit: leuC; 3-isopropylmalate/(R)-2-methylmalate dehydratase small subunit: leuD.
Step 3: (2R,3S)-3-Isopropylmalate => 4-Methyl-2-oxopentanoate. Reaction R04426 then R01652. No gene is listed for this step.

Further reactions
- (R)-2-Methylmalate => 2-Methylmaleate. (R)-2-Methylmalate <=> 2-Methylmaleate + H2O (R03896, EC 4.2.1.35). Catalysed by 3-isopropylmalate/(R)-2-methylmalate dehydratase large subunit: leuC; 3-isopropylmalate/(R)-2-methylmalate dehydratase small subunit: leuD.
- 2-Methylmaleate => D-erythro-3-Methylmalate. 2-Methylmaleate + H2O <=> D-erythro-3-Methylmalate (R03898, EC 4.2.1.35). Catalysed by 3-isopropylmalate/(R)-2-methylmalate dehydratase large subunit: leuC; 3-isopropylmalate/(R)-2-methylmalate dehydratase small subunit: leuD.
- L-Aspartate => 4-Phospho-L-aspartate. ATP + L-Aspartate <=> ADP + 4-Phospho-L-aspartate (R00480, EC 2.7.2.4). Catalysed by aspartate kinase: SSUD9_1817.
- 4-Phospho-L-aspartate => L-Aspartate 4-semialdehyde. L-Aspartate 4-semialdehyde + Orthophosphate + NADP+ <=> 4-Phospho-L-aspartate + NADPH + H+ (R02291, EC 1.2.1.11). Catalysed by aspartate-semialdehyde dehydrogenase: asd (SSUD9_0885).
- 2-Oxoglutarate <=> L-Glutamate. L-Alanine + 2-Oxoglutarate <=> Pyruvate + L-Glutamate (R00258, EC 2.6.1.2). Catalysed by alanine-synthesizing transaminase: SSUD9_0376.
- 2-Oxoglutarate => Succinyl-CoA. 2-Oxoglutarate + CoA + NAD+ <=> Succinyl-CoA + CO2 + NADH + H+ (R08549, EC 1.2.1.105). Catalysed by dihydrolipoyl dehydrogenase: acoL (SSUD9_1863).
- 2-Oxoadipate => Glutaryl-CoA. 2-Oxoadipate + CoA + NAD+ <=> Glutaryl-CoA + CO2 + NADH + H+ (R01933, EC 1.2.1.-). Catalysed by dihydrolipoyl dehydrogenase: acoL.
- Pyruvate => Acetyl-CoA. Pyruvate + CoA + NAD+ <=> Acetyl-CoA + CO2 + NADH + H+ (R00209, EC 1.2.1.104). Catalysed by pyruvate dehydrogenase E1 component subunit alpha: pdhA (SSUD9_1866); pyruvate dehydrogenase E1 component subunit beta: pdhB (SSUD9_1865); dihydrolipoyl dehydrogenase: acoL; pyruvate dehydrogenase E2 component (dihydrolipoyllysine-residue acetyltransferase): SSUD9_1864.
- (S)-2-Acetolactate => (R)-Acetoin. (S)-2-Acetolactate <=> (R)-Acetoin + CO2 (R02948, EC 4.1.1.5). Catalysed by acetolactate decarboxylase: aldB (SSUD9_1502).
- 3-Methyl-2-oxobutanoic acid => 2-Methylpropanoyl-CoA. 3-Methyl-2-oxobutanoic acid + CoA + NAD+ <=> 2-Methylpropanoyl-CoA + CO2 + NADH + H+ (R01210, EC 1.2.1.25). Catalysed by dihydrolipoyl dehydrogenase: acoL.
- 2-Oxobutanoate <=> (S)-2-Aminobutanoate. (S)-2-Aminobutanoate + 2-Oxoglutarate <=> 2-Oxobutanoate + L-Glutamate (R10991, EC 2.6.1.42). Catalysed by branched-chain amino acid aminotransferase: SSUD9_0921.
- (S)-3-Methyl-2-oxopentanoic acid => (S)-2-Methylbutanoyl-CoA. (S)-3-Methyl-2-oxopentanoic acid + CoA + NAD+ <=> (S)-2-Methylbutanoyl-CoA + CO2 + NADH + H+ (R03171, EC 1.2.1.25). Catalysed by dihydrolipoyl dehydrogenase: acoL.
- alpha-Isopropylmalate => (2R,3S)-3-Isopropylmalate. (2R,3S)-3-Isopropylmalate <=> alpha-Isopropylmalate (R10170, EC 4.2.1.33). Catalysed by 3-isopropylmalate/(R)-2-methylmalate dehydratase large subunit: leuC; 3-isopropylmalate/(R)-2-methylmalate dehydratase small subunit: leuD.
- 4-Methyl-2-oxopentanoate <=> L-Leucine. L-Leucine + 2-Oxoglutarate <=> 4-Methyl-2-oxopentanoate + L-Glutamate (R01090, EC 2.6.1.42). Catalysed by branched-chain amino acid aminotransferase: SSUD9_0921.
- 4-Methyl-2-oxopentanoate => 3-Methylbutanoyl-CoA. 4-Methyl-2-oxopentanoate + CoA + NAD+ <=> 3-Methylbutanoyl-CoA + CO2 + NADH + H+ (R01651, EC 1.2.1.25). Catalysed by dihydrolipoyl dehydrogenase: acoL.
- 2-(2'-Methylthio)ethylmalic acid <=> 3-(2'-Methylthio)ethylmalic acid (R08620, EC 4.2.1.170). Catalysed by 3-isopropylmalate/(R)-2-methylmalate dehydratase large subunit: leuC.
- Links 2-Oxo-5-methylthiopentanoic acid and Homomethionine. 2-Oxo-5-methylthiopentanoic acid + L-Amino acid <=> Homomethionine + 2-Oxo acid (R08622, EC 2.6.1.-). Catalysed by branched-chain amino acid aminotransferase: SSUD9_0921.
- 2-(3'-Methylthio)propylmalic acid <=> 3-(3'-Methylthio)propylmalic acid (R08624, EC 4.2.1.170). Catalysed by 3-isopropylmalate/(R)-2-methylmalate dehydratase large subunit: leuC.
- Links 2-Oxo-6-methylthiohexanoic acid and Dihomomethionine. 2-Oxo-6-methylthiohexanoic acid + L-Amino acid <=> Dihomomethionine + 2-Oxo acid (R08626, EC 2.6.1.-). Catalysed by branched-chain amino acid aminotransferase: SSUD9_0921.
- 2-(4'-Methylthio)butylmalic acid <=> 3-(4'-Methylthio)butylmalic acid (R08628, EC 4.2.1.170). Catalysed by 3-isopropylmalate/(R)-2-methylmalate dehydratase large subunit: leuC.
- 2-(5'-Methylthio)pentylmalic acid <=> 3-(5'-Methylthio)pentylmalic acid (R08634, EC 4.2.1.170). Catalysed by 3-isopropylmalate/(R)-2-methylmalate dehydratase large subunit: leuC.
- 2-(6'-Methylthio)hexylmalic acid <=> 3-(6'-Methylthio)hexylmalic acid (R08641, EC 4.2.1.170). Catalysed by 3-isopropylmalate/(R)-2-methylmalate dehydratase large subunit: leuC.
- 2-(7'-Methylthio)heptylmalic acid <=> 3-(7'-Methylthio)heptylmalic acid (R08645, EC 4.2.1.170). Catalysed by 3-isopropylmalate/(R)-2-methylmalate dehydratase large subunit: leuC.

Name of this pathway: 2-Oxocarboxylic acid metabolism - Streptococcus suis D9 (serotype 7)
KEGG pathway ssq01210
Class: Pathway map

2-Oxocarboxylic acids, also called 2-oxo acids and alpha-keto acids, are the most elementary set of metabolites that includes pyruvate (2-oxopropanoate), 2-oxobutanoate, oxaloacetate (2-oxosuccinate) and 2-oxoglutarate. This diagram illustrates the architecture of chain extension and modification reaction modules for 2-oxocarboxylic acids. The chain extension module RM001 is a tricarboxylic pathway where acetyl-CoA derived carbon is used to extend the chain length by one. The chain modification modules RM002 (including RM032) and RM033, together with a reductive amination step (RC00006 or RC00036), generate basic and branched-chain amino acids, respectively. The modification module RM030 is used in the biosynthesis of glucosinolates, a class of plant secondary metabolites, for conversion to oxime followed by addition of thio-glucose moiety. Furthermore, the chain extension from 2-oxoadipate to 2-oxosuberate is followed by coenzyme B biosynthesis in methonogenic archaea.

Modules complete in this genome
- Valine/isoleucine biosynthesis, pyruvate => valine / 2-oxobutanoate => isoleucine (M00019)
- Citrate cycle, first carbon oxidation, oxaloacetate => 2-oxoglutarate (M00010)
- Pyruvate oxidation, pyruvate => acetyl-CoA (M00307)
